AalgeraePRA339 (maureencarey/paradigm): Methylglyoxal Metabolism
Organism: an organism or community that the file does not name
3 reactions and 3 genes.
The model file names no subsystems; reactions are grouped by the subsystem or pathway that their identifiers have in BiGG, VMH, KEGG or MetaCyc, so a group may be only a fragment of its pathway.

reaction | equation | compartment | EC | gene rule | PMID
L-Lactaldehyde:NADP+ 1-oxidoreductase | H+ + Methylglyoxal + NADPH => L-Lactaldehyde + NADP+ | cytoplasm | 1.1.1.283, 1.2.1.49 | H312_02683-t26_1-p1 | -
Hydroxyacylglutathione hydrolase | H2O + (R)-S-Lactoylglutathione => Reduced glutathione + H+ + D-Lactate | cytoplasm | 3.1.2.6 | H312_02466-t26_1-p1 | -
Aldose reductase (methylglyoxal) | H+ + Methylglyoxal + NADPH => Acetol cytosol + NADP+ | cytoplasm | 1.1.1.- | H312_01163-t26_1-p1 or H312_02683-t26_1-p1 | -

Genes: H312_02683-t26_1-p1, H312_02466-t26_1-p1, H312_01163-t26_1-p1